Dioxin degradation in Clostridium botulinum BKT015925
Subsystem of Path2Models BMID000000140584, a genome-scale metabolic model of Clostridium botulinum BKT015925. It holds 2 reactions and 3 genes.
The model assigns no subsystems; reactions are grouped by the KEGG pathway of their KEGG reaction, so a group may be only a fragment of its pathway. Arrows are two-way because the pipeline did not curate directions.

1. acetaldehyde:NAD+ oxidoreductase (CoA-acetylating) (MNXR353_i), EC 1.2.1.10
   H(+) + NADH(2-) + acetyl-CoA(4-) <-> CoA + acetaldehyde + NAD(+)  (intracellular)
   Genes: CbC4_1726 or MetaCyc_GHKW_1757_MONOMER or MetaCyc_GHKW_1766_MONOMER

2. 4-Oxalocrotonate carboxy-lyase (MNXR59375_i), EC 4.1.1.77
   H(+) + (3E)-2-oxohex-3-enedioate <-> CO(2) + 2-Hydroxy-2,4-pentadienoate  (intracellular)